Cardiolipin Biosynthesis CL(i-13:0/i-22:0/i-19:0/i-18:0) (SMP0060424, PW061374)

Organism: Homo sapiens
Category: Disease

Reactions and transport
1. NADH + Dihydroxyacetone phosphate + Hydrogen Ion => NAD + Glycerol 3-phosphate; catalyst: Glycerol-3-phosphate dehydrogenase [NAD(+)], cytoplasmic (GPD1)
2. Isotridecanoyl-CoA + Glycerol 3-phosphate => Coenzyme A + LPA(i-13:0/0:0); catalyst: Glycerol-3-phosphate acyltransferase 1, mitochondrial (GPAM)
3. LPA(i-13:0/0:0) + Isodocosanoyl-CoA => Coenzyme A + PA(i-13:0/i-22:0); catalyst: 1-acyl-sn-glycerol-3-phosphate acyltransferase epsilon (AGPAT5)
4. Cytidine triphosphate + PA(i-13:0/i-22:0) => CDP-DG(i-13:0/i-22:0) + Pyrophosphate; catalyst: Phosphatidate cytidylyltransferase 2 (CDS2); EC 2.7.7.41
5. CDP-DG(i-13:0/i-22:0) + Glycerol 3-phosphate => Cytidine monophosphate + PGP(i-13:0/i-22:0); catalyst: CDP-diacylglycerol--glycerol-3-phosphate 3-phosphatidyltransferase, mitochondrial (PGS1); EC 2.7.8.5
6. Water + PGP(i-13:0/i-22:0) => PG(i-13:0/i-22:0) + Phosphate; catalyst: Phosphatidylglycerophosphatase and protein-tyrosine phosphatase 1 (PTPMT1)
7. PG(i-13:0/i-22:0) + CDP-DG(i-19:0/i-18:0) => Cytidine monophosphate + CL(i-13:0/i-22:0/i-19:0/i-18:0); catalyst: Cardiolipin synthase (CRLS1)

Linked pathways
Glycolysis via Dihydroxyacetone phosphate

Proteins
Phosphatidate cytidylyltransferase 2 (CDS2, O95674); Cardiolipin synthase (CRLS1, Q9UJA2); CDP-diacylglycerol--glycerol-3-phosphate 3-phosphatidyltransferase, mitochondrial (PGS1, Q32NB8); Glycerol-3-phosphate acyltransferase 1, mitochondrial (GPAM, Q9HCL2); Glycerol-3-phosphate dehydrogenase [NAD(+)], cytoplasmic (GPD1, P21695); Phosphatidylglycerophosphatase and protein-tyrosine phosphatase 1 (PTPMT1, Q8WUK0); 1-acyl-sn-glycerol-3-phosphate acyltransferase epsilon (AGPAT5, Q9NUQ2)

Metabolites
CDP-DG(i-13:0/i-22:0); CDP-DG(i-19:0/i-18:0); CL(i-13:0/i-22:0/i-19:0/i-18:0); Coenzyme A; Cytidine monophosphate; Cytidine triphosphate; Dihydroxyacetone phosphate; Glycerol 3-phosphate; Hydrogen Ion; Isodocosanoyl-CoA; Isotridecanoyl-CoA; LPA(i-13:0/0:0); NAD; NADH; PA(i-13:0/i-22:0); PG(i-13:0/i-22:0); PGP(i-13:0/i-22:0); Phosphate; Pyrophosphate; Water

Description
Cardiolipin (CL) is an important component of the inner mitochondrial membrane where it constitutes about 20% of the total lipid composition. It is essential for the optimal function of numerous enzymes that are involved in mitochondrial energy metabolism. (Wikipedia) Cardiolipin biosynthesis occurs mainly in the mitochondria, but there also exists an alternative synthesis route for CDP-diacylglycerol that takes place in the endoplasmic reticulum. This second route may supplement this pathway. All membrane-localized enzymes are coloured dark green in the image. First, dihydroxyacetone phosphate (or glycerone phosphate) from glycolysis is used by the cytosolic enzyme glycerol-3-phosphate dehydrogenase [NAD(+)] to synthesize sn-glycerol 3-phosphate. Second, the mitochondrial outer membrane enzyme glycerol-3-phosphate acyltransferase esterifies an acyl-group to the sn-1 position of sn-glycerol 3-phosphate to form 1-acyl-sn-glycerol 3-phosphate (lysophosphatidic acid or LPA). Third, the enzyme 1-acyl-sn-glycerol-3-phosphate acyltransferase converts LPA into phosphatidic acid (PA or 1,2-diacyl-sn-glycerol 3-phosphate) by esterifying an acyl-group to the sn-2 position of the glycerol backbone. PA is then transferred to the inner mitochondrial membrane to continue cardiolipin synthesis. Fourth, magnesium-dependent phosphatidate cytidylyltransferase catalyzes the conversion of PA into CDP-diacylglycerol. Fifth, CDP-diacylglycerol--glycerol-3-phosphate 3-phosphatidyltransferase synthesizes phosphatidylglycerophosphate (PGP). Sixth, phosphatidylglycerophosphatase and protein-tyrosine phosphatase dephosphorylates PGP to form phosphatidylglycerol (PG). Last, cardiolipin synthase catalyzes the synthesis of cardiolipin by transferring a phosphatidyl group from a second CDP-diacylglycerol to PG. It requires a divalent metal cation cofactor. Newly synthesized cardiolipins undergo remodeling, a process carried out by the enzyme tafazzin. A mutated tafazzin gene disrupts this post-synthetic remodeling and causes Barth syndrome (BTHS), an X-linked human disease (PMID: 16973164). BTHS patients seem to lack acyl specificity and consequently, many potential cardiolipin species can exist (PMID: 16226238).

References
PMID 16678169, PMID 21173190, PMID 22409430, PMID 18238778, PMID 16460752, PMID 24549054, PMID 7772607, PMID 14702039, PMID 17974005